Lactobacillus casei subsp. casei ATCC 393 (Tjmoutinho/Lactobacillus): Thiamine metabolism
Organism: Lacticaseibacillus casei DSM 20011 = JCM 1134 = ATCC 393
5 reactions and 4 genes.
The model file names no subsystems; reactions are grouped by the subsystem or pathway that their identifiers have in BiGG, VMH, KEGG or MetaCyc, so a group may be only a fragment of its pathway.

1. ATP:thiamine diphosphotransferase, EC 2.7.6.2
   ATP + Thiamin <=> AMP + TPP + H+  (cytosol)
   Genes: 219334_._4_._peg_._1539

2. ATP:thiamin-phosphate phosphotransferase, EC 2.7.4.16
   ATP + H+ + Thiamine phosphate <=> ADP + TPP  (cytosol)
   Genes: 219334_._4_._peg_._1007

3. Thiamin hydrolase, EC 3.5.99.2
   H2O + Thiamin => H+ + Toxopyrimidine + 4-Methyl-5--2-hydroxyethyl-thiazole  (cytosol)
   Genes: 219334_._4_._peg_._2816

4. ATP:4-amino-5-hydroxymethyl-2-methylpyrimidine 5-phosphotransferase, EC 2.7.1.49
   ATP + Toxopyrimidine <=> ADP + H+ + 4-Amino-5-phosphomethyl-2-methylpyrimidine  (cytosol)
   Genes: 219334_._4_._peg_._507

5. ATP:4-amino-2-methyl-5-phosphomethylpyrimidine phosphotransferase, EC 2.7.4.7
   ATP + H+ + 4-Amino-5-phosphomethyl-2-methylpyrimidine <=> ADP + 4-Amino-2-methyl-5-diphosphomethylpyrimidine  (cytosol)
   Genes: 219334_._4_._peg_._507